Fatty acid metabolism - Paenibacillus sp. RUD330
KEGG pathway prud01212
Organism: Paenibacillus sp. RUD330 (Prokaryotes > Bacteria > Bacilli > Paenibacillus)
Projected from a reference pathway through KEGG orthologs, so not all of it need apply to this organism.
Only part of this genome's gene assignments is listed here.
Class: Pathway map

## Reactions
- Acetyl-[acyl-carrier protein] + Malonyl-[acyl-carrier protein] => Acetoacetyl-[acp]. Acetyl-[acyl-carrier protein] + Malonyl-[acyl-carrier protein] <=> Acetoacetyl-[acp] + CO2 + Acyl-carrier protein (R04355, EC 2.3.1.179). Catalysed by 3-oxoacyl-[acyl-carrier-protein] synthase II: fabF (CIC07_24430).
- Butyryl-[acp] + Malonyl-[acyl-carrier protein] => 3-Oxohexanoyl-[acp]. Butyryl-[acp] + Malonyl-[acyl-carrier protein] <=> 3-Oxohexanoyl-[acp] + CO2 + Acyl-carrier protein (R04952, EC 2.3.1.179). Catalysed by 3-oxoacyl-[acyl-carrier-protein] synthase II: fabF.
- Hexanoyl-[acp] + Malonyl-[acyl-carrier protein] => 3-Oxooctanoyl-[acp]. Hexanoyl-[acp] + Malonyl-[acyl-carrier protein] <=> 3-Oxooctanoyl-[acp] + CO2 + Acyl-carrier protein (R04957, EC 2.3.1.179). Catalysed by 3-oxoacyl-[acyl-carrier-protein] synthase II: fabF.
- Octanoyl-[acp] + Malonyl-[acyl-carrier protein] => 3-Oxodecanoyl-[acp]. Octanoyl-[acp] + Malonyl-[acyl-carrier protein] <=> 3-Oxodecanoyl-[acp] + CO2 + Acyl-carrier protein (R04960, EC 2.3.1.179). Catalysed by 3-oxoacyl-[acyl-carrier-protein] synthase II: fabF.
- Decanoyl-[acp] + Malonyl-[acyl-carrier protein] => 3-Oxododecanoyl-[acp]. Decanoyl-[acp] + Malonyl-[acyl-carrier protein] <=> 3-Oxododecanoyl-[acp] + CO2 + Acyl-carrier protein (R04963, EC 2.3.1.179). Catalysed by 3-oxoacyl-[acyl-carrier-protein] synthase II: fabF.
- Dodecanoyl-[acyl-carrier protein] + Malonyl-[acyl-carrier protein] => 3-Oxotetradecanoyl-[acp]. Dodecanoyl-[acyl-carrier protein] + Malonyl-[acyl-carrier protein] <=> 3-Oxotetradecanoyl-[acp] + CO2 + Acyl-carrier protein (R04726, EC 2.3.1.179). Catalysed by 3-oxoacyl-[acyl-carrier-protein] synthase II: fabF.
- Tetradecanoyl-[acp] + Malonyl-[acyl-carrier protein] => 3-Oxohexadecanoyl-[acp]. Tetradecanoyl-[acp] + Malonyl-[acyl-carrier protein] <=> 3-Oxohexadecanoyl-[acp] + CO2 + Acyl-carrier protein (R04968, EC 2.3.1.179). Catalysed by 3-oxoacyl-[acyl-carrier-protein] synthase II: fabF.
- Acetyl-CoA => Malonyl-CoA. ATP + Acetyl-CoA + HCO3- <=> ADP + Orthophosphate + Malonyl-CoA (R00742, EC 6.4.1.2). Catalysed by acetyl-CoA carboxylase, biotin carboxylase subunit: accC (CIC07_02095); acetyl-CoA carboxylase biotin carboxyl carrier protein: accB (CIC07_02090).
- Hexadecanoyl-[acp] => 3-Oxostearoyl-[acp]. Hexadecanoyl-[acp] + Malonyl-[acyl-carrier protein] <=> 3-Oxostearoyl-[acp] + Acyl-carrier protein + CO2 (R07762, EC 2.3.1.179). Catalysed by 3-oxoacyl-[acyl-carrier-protein] synthase II: fabF.

## Modules complete in this genome
- Fatty acid biosynthesis, elongation (M00083)
